blankName (saracardoso/Metabolic_Models): Glycosylphosphatidylinositol (GPI)-anchor biosynthesis
Organism: Homo sapiens
29 reactions and 25 genes.

1. MAR08379, EC 2.4.1.198
   PI pool + UDP-N-acetylglucosamine → H+ + N-acetyl-D-glucosaminylphosphatidylinositol + UDP  (cytosol)
   Genes: (PIGQ and PIGH and PIGC and PIGA) or HERC3 or PYURF or PIGP or PIGY
   KEGG R05916; MetaNetX MNXR102820

2. MAR08380, EC 3.5.1.89
   H2O + N-acetyl-D-glucosaminylphosphatidylinositol → 6-(alpha-D-glucosaminyl)-1-phosphatidyl-1D-myo-inositol + acetate  (cytosol)
   Genes: PIGL
   KEGG R05917; MetaNetX MNXR95257

3. MAR08381, EC 2.3.-.-
   6-(alpha-D-glucosaminyl)-1-phosphatidyl-1D-myo-inositol + palmitoyl-CoA → CoA + glucosaminyl-acylphosphatidylinositol  (cytosol)
   Genes: PIGW
   KEGG R05918; MetaNetX MNXR100415

4. MAR07185, EC 2.4.1.198
   PI pool + UDP-N-acetylglucosamine → H+ + N-acetyl-D-glucosaminylphosphatidylinositol + UDP  (endoplasmic reticulum)
   Genes: (PIGQ and PIGH and PIGC and PIGA) or HERC3 or PYURF or PIGP or PIGY
   KEGG R05916; MetaNetX MNXR109940

5. MAR07186, EC 3.5.1.89
   H2O + N-acetyl-D-glucosaminylphosphatidylinositol → 6-(alpha-D-glucosaminyl)-1-phosphatidyl-1D-myo-inositol + acetate  (endoplasmic reticulum)
   Genes: PIGL
   KEGG R05917; MetaNetX MNXR109941

6. MAR07187, EC 2.3.-.-
   6-(alpha-D-glucosaminyl)-1-phosphatidyl-1D-myo-inositol + palmitoyl-CoA → CoA + glucosaminyl-acylphosphatidylinositol  (endoplasmic reticulum)
   Genes: PIGW
   KEGG R05918; MetaNetX MNXR109942

7. MAR08383, EC 2.4.1.-
   dolichyl-phosphate-D-mannose + glucosaminyl-acylphosphatidylinositol → dolichyl-phosphate + H+ + mgacpail heparan sulfate  (endoplasmic reticulum)
   Genes: PIGM and PIGX
   KEGG R05919; MetaNetX MNXR100422, MNXR109943

8. MAR08384, EC 2.4.1.-
   dolichyl-phosphate-D-mannose + mgacpail heparan sulfate → dolichyl-phosphate + H+ + m2gacpail heparan sulfate  (endoplasmic reticulum)
   Genes: PIGV
   KEGG R05921; MetaNetX MNXR100490, MNXR109945

9. MAR08385, EC 2.4.1.-
   dolichyl-phosphate-D-mannose + m2gacpail heparan sulfate → dolichyl-phosphate + H+ + m3gacpail heparan sulfate  (endoplasmic reticulum)
   Genes: PIGB
   KEGG R05922; MetaNetX MNXR100499, MNXR109946

10. MAR08393
   m3gacpail heparan sulfate + PE-LD pool → 1,2-diacylglycerol-LD-PE pool + em3gacpail heparan sulfate  (endoplasmic reticulum)
   Genes: PIGF or PIGO or PIGG
   KEGG R08107; MetaNetX MNXR100501, MNXR111686

11. MAR08395
   em3gacpail heparan sulfate + PE-LD pool → 1,2-diacylglycerol-LD-PE pool + emem2gacpail heparan sulfate  (endoplasmic reticulum)
   Genes: PIGF or PIGG

12. MAR08399, EC 2.7.-.-
   emem2gacpail heparan sulfate + PE-LD pool → 1,2-diacylglycerol-LD-PE pool + gpi heparan sulfate  (endoplasmic reticulum)
   Genes: PIGN

13. MAR08404
   glycophosphatidylinositol-(GPI)-anchored-protein-precursor + gpi heparan sulfate → gpi_prot heparan sulfate + gpi_sig  (endoplasmic reticulum)
   Genes: PIGS and PIGU and PIGT and PIGK and GPAA1
   MetaNetX MNXR100539

14. MAR08405, EC 3.1.-.-
   gpi_prot heparan sulfate + H2O → dgpi_prot heparan sulfate + H+ + palmitate  (endoplasmic reticulum)
   Genes: PGAP1
   MetaNetX MNXR100419

15. MAR08397, EC 2.7.-.-
   em3gacpail heparan sulfate + PE-LD pool → 1,2-diacylglycerol-LD-PE pool + em2emgacpail heparan sulfate  (endoplasmic reticulum)
   Genes: PIGN

16. MAR08390, EC 2.4.1.-
   dolichyl-phosphate-D-mannose + em2emgacpail heparan sulfate → dolichyl-phosphate + H+ + mem2emgacpail heparan sulfate  (endoplasmic reticulum)
   Genes: PIGZ
   MetaNetX MNXR100530 Closed in the default model.

17. MAR08407
   glycophosphatidylinositol-(GPI)-anchored-protein-precursor + mem2emgacpail heparan sulfate → gpi_sig + mem2emgacpail_prot heparan sulfate  (endoplasmic reticulum)
   Genes: PIGS and PIGU and PIGT and PIGK and GPAA1
   MetaNetX MNXR101316

18. MAR08398
   em2emgacpail heparan sulfate + PE-LD pool → 1,2-diacylglycerol-LD-PE pool + gpi heparan sulfate  (endoplasmic reticulum)
   Genes: PIGF or PIGG
   MetaNetX MNXR100527

19. MAR08402
   em2emgacpail heparan sulfate + glycophosphatidylinositol-(GPI)-anchored-protein-precursor → em2emgacpail_prot heparan sulfate + gpi_sig  (endoplasmic reticulum)
   Genes: PIGS and PIGU and PIGT and PIGK and GPAA1

20. MAR08403, EC 3.1.-.-
   em2emgacpail_prot heparan sulfate + H2O → dem2emgacpail_prot heparan sulfate + H+ + palmitate  (endoplasmic reticulum)
   Genes: PGAP1
   MetaNetX MNXR100417

21. MAR08394, EC 2.7.-.-
   m3gacpail heparan sulfate + PE-LD pool → 1,2-diacylglycerol-LD-PE pool + m2emgacpail heparan sulfate  (endoplasmic reticulum)
   Genes: PIGN
   MetaNetX MNXR100503

22. MAR08389, EC 2.4.1.-
   dolichyl-phosphate-D-mannose + m2emgacpail heparan sulfate → dolichyl-phosphate + H+ + m3emgacpail heparan sulfate  (endoplasmic reticulum)
   Genes: PIGZ
   MetaNetX MNXR100521

23. MAR08401
   m3emgacpail heparan sulfate + PE-LD pool → 1,2-diacylglycerol-LD-PE pool + mem2emgacpail heparan sulfate  (endoplasmic reticulum)
   Genes: PIGF or PIGO or PIGG
   MetaNetX MNXR101318

24. MAR08396
   m2emgacpail heparan sulfate + PE-LD pool → 1,2-diacylglycerol-LD-PE pool + em2emgacpail heparan sulfate  (endoplasmic reticulum)
   Genes: PIGF or PIGO or PIGG
   MetaNetX MNXR100518

25. MAR08406
   glycophosphatidylinositol-(GPI)-anchored-protein-precursor + m3gacpail heparan sulfate → gpi_sig + m3gacpail_prot heparan sulfate  (endoplasmic reticulum)
   Genes: PIGS and PIGU and PIGT and PIGK and GPAA1
   MetaNetX MNXR101312 Closed in the default model.

26. MAR08392, EC 2.7.-.-
   m2gacpail heparan sulfate + PE-LD pool → 1,2-diacylglycerol-LD-PE pool + memgacpail heparan sulfate  (endoplasmic reticulum)
   Genes: PIGN
   KEGG R05920; MetaNetX MNXR100496, MNXR109944

27. MAR08388, EC 2.4.1.-
   dolichyl-phosphate-D-mannose + memgacpail heparan sulfate → dolichyl-phosphate + H+ + m2emgacpail heparan sulfate  (endoplasmic reticulum)
   Genes: PIGB
   MetaNetX MNXR96318

28. MAR08391, EC 2.7.-.-
   mgacpail heparan sulfate + PE-LD pool → 1,2-diacylglycerol-LD-PE pool + emgacpail heparan sulfate  (endoplasmic reticulum)
   Genes: PIGN
   MetaNetX MNXR100486

29. MAR08387, EC 2.4.1.-
   dolichyl-phosphate-D-mannose + emgacpail heparan sulfate → dolichyl-phosphate + H+ + memgacpail heparan sulfate  (endoplasmic reticulum)
   Genes: PIGV
   MetaNetX MNXR100516

Genes: PIGQ, PIGH, PIGC, PIGA, HERC3, PYURF, PIGP, PIGY, PIGL, PIGW, PIGM, PIGX, PIGV, PIGB, PIGZ, PIGN, PIGF, PIGO, PIGG, PIGS, PIGU, PIGT, PIGK, GPAA1, PGAP1